Lactobacillus sp. UMNPBX17 (Tjmoutinho/Lactobacillus): Nicotinate and nicotinamide metabolism
Organism: Lactobacillus sp. UMNPBX17
8 reactions and 7 genes.
The model file names no subsystems; reactions are grouped by the subsystem or pathway that their identifiers have in BiGG, VMH, KEGG or MetaCyc, so a group may be only a fragment of its pathway.

reaction | equation | compartment | EC | gene rule | PMID
NADPH:NAD+ oxidoreductase (B-specific) | NAD + NADPH <=> NADH + NADP | cytosol | 1.6.1.1, 1.6.1.2, 1.6.1.3 | 2042030_._3_._peg_._508 | -
ATP:N-ribosylnicotinamide 5'-phosphotransferase | ATP + N-Ribosylnicotinamide <=> ADP + H+ + Nicotinamide ribonucleotide | cytosol | 2.7.1.22 | 2042030_._3_._peg_._1914 | -
ATP:nicotinamide-nucleotide adenylyltransferase | ATP + Nicotinamide ribonucleotide <=> NAD + PPi | cytosol | 2.7.7.1, 2.7.7.18 | 2042030_._3_._peg_._959 | -
ATP:NAD+ 2'-phosphotransferase | ATP + NAD <=> NADP + ADP + H+ | cytosol | 2.7.1.23 | 2042030_._3_._peg_._2093 | -
Nicotinate-nucleotide:pyrophosphate phosphoribosyltransferase (carboxylating) | H+ + PRPP + Quinolinate => CO2 + PPi + Nicotinate ribonucleotide | cytosol | 2.4.2.19 | 2042030_._3_._peg_._1519 | -
ATP:nicotinamide-nucleotide adenylyltransferase | ATP + Nicotinate ribonucleotide <=> PPi + Deamido-NAD | cytosol | 2.7.7.1, 2.7.7.18 | 2042030_._3_._peg_._959 or 2042030_._3_._peg_._959 | -
deamido-NAD+:ammonia ligase (AMP-forming) | ATP + NH3 + Deamido-NAD => NAD + PPi + AMP + 2 H+ | cytosol | 6.3.1.5, 6.3.5.1 | 2042030_._3_._peg_._1649 | -
Nicotinate D-ribonucleotide:diphosphate phosphoribosyltransferase | PPi + Nicotinate ribonucleotide <=> PRPP + Niacin | cytosol | 2.4.2.11 | 2042030_._3_._peg_._1648 | -

Genes: 2042030_._3_._peg_._1519, 2042030_._3_._peg_._959, 2042030_._3_._peg_._508, 2042030_._3_._peg_._1648, 2042030_._3_._peg_._1914, 2042030_._3_._peg_._2093, 2042030_._3_._peg_._1649